1290427.3 (emmamglass/Bacterial_Pathogens_GENRE_Database): Alanine, aspartate and glutamate metabolism
Organism: Rickettsia prowazekii str. NMRC Madrid E
11 reactions and 8 genes.
The model file names no subsystems; reactions are grouped by the subsystem or pathway that their identifiers have in BiGG, VMH, KEGG or MetaCyc, so a group may be only a fragment of its pathway.
Identifiers like nev:NTE_00759 are KEGG genes, often of other species, which seem to stand in for this genome's matching genes.

- L-Aspartate <-> Fumarate + NH3 in the cytosol. L-Aspartate ammonia-lyase (EC 3.5.1.38, 4.3.1.1), encoded by nev:NTE_00759.
- 2-Oxosuccinamate + H2O <-> NH3 + Oxaloacetate in the cytosol. 2-Oxosuccinamate amidohydrolase (EC 3.5.1.-, 3.5.1.3), encoded by hgn:E6W36_08880.
- 2-Oxoglutarate + L-Aspartate <-> Oxaloacetate + L-Glutamate in the cytosol. 2-oxoglutarate-glutamate aminotransferase (EC 2.6.1.1), encoded by rpr:RP091.
- 2 L-Glutamate + NADP <-> 2-Oxoglutarate + L-Glutamine + NADPH + H+ in the cytosol. GOGAT (EC 1.4.1.13), encoded by cex:CSE_04160 or csn:Cyast_2877.
- H2O + NADP + L-Glutamate <-> NADPH + NH3 + 2-Oxoglutarate + H+ in the cytosol. Glutamate Dehydrogenase 2 (EC 1.4.1.3, 1.4.1.4), encoded by cex:CSE_04160 or csn:Cyast_2877.
- 2-Oxoglutaramate + H2O <-> NH3 + 2-Oxoglutarate in the cytosol. 2-Oxoglutaramate amidohydrolase (EC 3.5.1.-, 3.5.1.111, 3.5.1.3), encoded by hgn:E6W36_08880.
- H2O + NAD + L-Glutamate <-> NADH + NH3 + 2-Oxoglutarate + H+ in the cytosol. L-Glutamate:NAD+ oxidoreductase (deaminating) (EC 1.4.1.2, 1.4.1.3, 1.4.1.4), encoded by rpr:RP758.
- H2O + L-Glutamine -> NH3 + L-Glutamate in the cytosol. GLUN (EC 3.5.1.2, 3.5.1.38, 6.3.5.4), encoded by haxi:HAALTHF_04080n.
- ATP + NH3 + L-Glutamate -> ADP + Phosphate + L-Glutamine + H+ in the cytosol. Glutamate-Ammonia Ligase (EC 6.3.1.2), encoded by rpn:H374_5710.
- H2O + ATP + L-Aspartate + L-Glutamine -> PPi + AMP + L-Glutamate + 2 H+ + L-Asparagine in the cytosol. L-aspartate:L-glutamine amido-ligase (AMP-forming) (EC 6.3.5.4), no gene assigned.
- L-Aspartate + H+ -> CO2 + L-Alanine in the cytosol. L-Aspartate 4-Carboxy-Lyase (L-Alanine-Forming) (EC 4.1.1.12), no gene assigned.